pyruvate fermentation to (R)-acetoin II in an organism or community that the file does not name
Subsystem of filtered-Reactions.tbl (DriesClose/Validation-PaRMMoSaHN), a genome-scale metabolic model of an organism or community that the file does not name. It holds 7 reactions and 3 genes.

1. pyruvate:pyruvate acetaldehydetransferase (decarboxylating) (rxn00003_c0), EC 2.2.1.6, 4.1.3.18
   2 Pyruvate + H+ -> CO2 + ALCTT  (cytosol)
   Genes: KMAKEL_08775 or KMAKEL_13665 or KMAKEL_18095
   KEGG R00006; MetaNetX MNXR106335

2. 2-Acetolactate pyruvate-lyase (carboxylating) (rxn02185_c0), EC 2.2.1.6, 4.1.3.18
   ALCTT + TPP <-> Pyruvate + 2-Hydroxyethyl-ThPP  (cytosol)
   Genes: KMAKEL_08775 or KMAKEL_13665 or KMAKEL_18095
   KEGG R03050; MetaNetX MNXR107912

3. pyruvate:thiamin diphosphate acetaldehydetransferase (decarboxylating) (rxn00011_c0), EC 2.2.1.6, 4.1.3.18
   Pyruvate + H+ + TPP -> CO2 + 2-Hydroxyethyl-ThPP  (cytosol)
   Genes: KMAKEL_08775 or KMAKEL_13665 or KMAKEL_18095
   KEGG R00014; MetaNetX MNXR102428

4. (S)-2-Aceto-2-hydroxybutanoate pyruvate-lyase (carboxylating) (rxn03194_c0), EC 2.2.1.6, 4.1.3.18
   2-Hydroxyethyl-ThPP + 2-Oxobutyrate <-> TPP + 2-Aceto-2-hydroxybutanoate  (cytosol)
   Genes: KMAKEL_08775 or KMAKEL_13665 or KMAKEL_18095

5. (S)-2-Acetolactate pyruvate-lyase (carboxylating) (rxn15491_c0), EC 2.2.1.6, 4.1.3.18
   TPP + (2S)-2-hydroxy-2-methyl-3-oxobutanoate <-> Pyruvate + 2-Hydroxyethyl-ThPP  (cytosol)
   Genes: KMAKEL_08775 or KMAKEL_13665 or KMAKEL_18095

6. pyruvate:2-oxobutanoate acetaldehydetransferase (decarboxylating) (rxn08043_c0), EC 2.2.1.6, 4.1.3.18
   Pyruvate + H+ + 2-Oxobutyrate -> CO2 + 2-Aceto-2-hydroxybutanoate  (cytosol)
   Genes: KMAKEL_08775 or KMAKEL_13665 or KMAKEL_18095

7. pyruvate:pyruvate acetaldehydetransferase (decarboxylating) (rxn15021_c0), EC 2.2.1.6, 4.1.3.18
   2 Pyruvate + H+ -> CO2 + (2S)-2-hydroxy-2-methyl-3-oxobutanoate  (cytosol)
   Genes: KMAKEL_08775 or KMAKEL_13665 or KMAKEL_18095

Genes: KMAKEL_08775, KMAKEL_13665, KMAKEL_18095